Path2Models BMID000000141942: genome-scale metabolic model of Xanthomonas campestris pv. campestris (strain 8004)
Generated automatically from KEGG and MetaCyc with the SuBliMinaL Toolbox for the Path2Models project (PMID 24180668). The file also holds 2212 placeholder transport steps without genes, one for each metabolite, which are not listed.

The model has 2259 reactions, 4358 metabolites and 1740 genes. Metabolites by compartment: intracellular 2163, extracellular 2162, biomass 33.
The model assigns no subsystems; reactions are grouped by the KEGG pathway of their KEGG reaction, so a group may be only a fragment of its pathway. Arrows are two-way because the pipeline did not curate directions.

Subsystems (reactions, genes):
- Reactions with no subsystem: 895, 645
- Purine metabolism: 97, 113
- Pyrimidine metabolism: 66, 73
- Arginine and proline metabolism: 53, 66
- Porphyrin and chlorophyll metabolism: 46, 49
- Glycolysis / Gluconeogenesis: 43, 70
- Pyruvate metabolism: 42, 63
- Cysteine and methionine metabolism: 41, 51
- Glycine, serine and threonine metabolism: 39, 69
- Fatty acid degradation: 34, 24
- Starch and sucrose metabolism: 33, 59
- Glycerophospholipid metabolism: 33, 50
- Pentose phosphate pathway: 32, 52
- Amino sugar and nucleotide sugar metabolism: 32, 47
- Phenylalanine, tyrosine and tryptophan biosynthesis: 32, 45
- Carbon fixation pathways in prokaryotes: 30, 64
- Fatty acid biosynthesis: 30, 23
- Methane metabolism: 29, 58
- Aminobenzoate degradation: 29, 27
- Folate biosynthesis: 29, 26
- Butanoate metabolism: 28, 41
- Alanine, aspartate and glutamate metabolism: 28, 47
- Valine, leucine and isoleucine degradation: 27, 33
- Tryptophan metabolism: 27, 32
- One carbon pool by folate: 27, 30
- Citrate cycle (TCA cycle): 26, 40
- Glyoxylate and dicarboxylate metabolism: 26, 59
- Benzoate degradation: 25, 39
- Fatty acid elongation: 25, 11
- Valine, leucine and isoleucine biosynthesis: 24, 26
- Phenylalanine metabolism: 24, 31
- Aminoacyl-tRNA biosynthesis: 24, 48
- Nicotinate and nicotinamide metabolism: 23, 23
- Ubiquinone and other terpenoid-quinone biosynthesis: 22, 19
- Tyrosine metabolism: 22, 26
- Pantothenate and CoA biosynthesis: 22, 31
- Histidine metabolism: 21, 34
- Galactose metabolism: 20, 27
- Glutathione metabolism: 20, 41
- Carbon fixation in photosynthetic organisms: 19, 25
- Fructose and mannose metabolism: 19, 24
- Propanoate metabolism: 18, 23
- Toluene degradation: 18, 11
- Vitamin B6 metabolism: 18, 15
- Pentose and glucuronate interconversions: 17, 28
- Terpenoid backbone biosynthesis: 17, 25
- Lysine biosynthesis: 17, 30
- Nitrogen metabolism: 16, 28
- Biotin metabolism: 16, 19
- Chlorocyclohexane and chlorobenzene degradation: 15, 8
- Sulfur metabolism: 14, 23
- Peptidoglycan biosynthesis: 14, 23
- Riboflavin metabolism: 14, 18
- beta-Alanine metabolism: 13, 15
- Lipopolysaccharide biosynthesis: 13, 24
- alpha-Linolenic acid metabolism: 12, 14
- Chloroalkane and chloroalkene degradation: 12, 10
- Ascorbate and aldarate metabolism: 11, 20
- Biosynthesis of unsaturated fatty acids: 11, 15
- Geraniol degradation: 11, 7
- Selenocompound metabolism: 11, 13
- Inositol phosphate metabolism: 10, 11
- Cyanoamino acid metabolism: 10, 25
- Thiamine metabolism: 10, 10
- Lysine degradation: 9, 16
- Glycerolipid metabolism: 9, 14
- Xylene degradation: 9, 7
- Styrene degradation: 8, 13
- Dioxin degradation: 8, 6
- Steroid degradation: 8, 3
- Streptomycin biosynthesis: 7, 15
- Taurine and hypotaurine metabolism: 6, 11
- D-Glutamine and D-glutamate metabolism: 6, 17
- C5-Branched dibasic acid metabolism: 6, 10
- Tropane, piperidine and pyridine alkaloid biosynthesis: 6, 8
- Bisphenol degradation: 6, 3
- Ether lipid metabolism: 6, 3
- Limonene and pinene degradation: 5, 5
- Phenylpropanoid biosynthesis: 5, 7
- Synthesis and degradation of ketone bodies: 4, 8
- Glucosinolate biosynthesis: 4, 5
- Penicillin and cephalosporin biosynthesis: 4, 9
- Polyketide sugar unit biosynthesis: 4, 9
- Arachidonic acid metabolism: 4, 7
- Sphingolipid metabolism: 4, 4
- Lipoic acid metabolism: 4, 2
- Caprolactam degradation: 4, 8
- Glycosaminoglycan degradation: 4, 2
- Isoquinoline alkaloid biosynthesis: 3, 6
- Polycyclic aromatic hydrocarbon degradation: 3, 9
- Butirosin and neomycin biosynthesis: 3, 5
- Linoleic acid metabolism: 3, 4
- Nitrotoluene degradation: 3, 1
- Retinol metabolism: 3, 6
- Novobiocin biosynthesis: 2, 7
- Fluorobenzoate degradation: 2, 3
- Phosphonate and phosphinate metabolism: 2, 3
- D-Alanine metabolism: 2, 6
- Naphthalene degradation: 2, 2
- Ethylbenzene degradation: 2, 2
- Glycosphingolipid biosynthesis - ganglio series: 2, 1
- Steroid hormone biosynthesis: 2, 2
- Atrazine degradation: 2, 1
- Benzoxazinoid biosynthesis: 1, 3
- Biosynthesis of vancomycin group antibiotics: 1, 2
- Tetracycline biosynthesis: 1, 4
- Aflatoxin biosynthesis: 1, 4
- Biosynthesis of type II polyketide products: 1, 1
- Zeatin biosynthesis: 1, 1
- N-Glycan biosynthesis: 1, 1
- Stilbenoid, diarylheptanoid and gingerol biosynthesis: 1, 1
- Biosynthesis of ansamycins: 1, 1
- Drug metabolism - other enzymes: 1, 1

Biomass reaction BIOMASS_REACTION: glycine + L-tyrosine zwitterion + L-aspartate(1-) + L-lysinium(1+) + L-threonine zwitterion + L-isoleucine zwitterion + L-leucine zwitterion + L-valine zwitterion + L-argininium(1+) + L-asparagine zwitterion + glutamate(1-) + L-glutamine zwitterion + L-proline + L-histidine zwitterion + L-alanine zwitterion + L-serine + L-cysteine zwitterion + L-methionine zwitterion + L-phenylalanine + L-tryptophan zwitterion + AMP + GMP(3-) + CMP + UMP(2-) + dAMP + dGMP(2-) + dCMP(2-) + dTMP + glycogen + ATP => ADP + phosphate + biomass